ethylmalonyl-CoA pathway in Nostoc punctiforme
Subsystem of Nostoc-punctiforme (paromita98/RECONSTRUCTION-OF-GENOME-SCALE-METABOLIC-MODEL), a genome-scale metabolic model of Nostoc punctiforme. It holds 11 reactions and 3 genes.

1. Acetyl-CoA:acetyl-CoA C-acetyltransferase, EC 2.3.1.16, 2.3.1.9
   2 Acetyl-CoA <=> CoA + Acetoacetyl-CoA  (cytosol)

2. (R)-3-Hydroxybutanoyl-CoA:NADP+ oxidoreductase, EC 1.1.1.36
   H+ + NADPH + Acetoacetyl-CoA => NADP + (R)-3-Hydroxybutanoyl-CoA  (cytosol)
   Genes: NC_010628_1_2895651_2896391 or NC_010628_1_6892136_6891249

3. (S)-3-Hydroxybutanoyl-CoA:NADP+ oxidoreductase, EC 1.1.1.36
   2 H+ + NADPH + Acetoacetyl-CoA => NADP + 3-Hydroxybutanoyl-CoA  (cytosol)
   Genes: NC_010628_1_2895651_2896391 or NC_010628_1_4313345_4312551 or NC_010628_1_6892136_6891249

4. 3_Hydroxybutyryl_CoA_reductase, EC 1.1.1.36
   NAD + M_3_Hydroxybutyryl_CoA <=> 2 H+ + NADH + Acetoacetyl-CoA  (cytosol)
   Genes: NC_010628_1_2895651_2896391 or NC_010628_1_6892136_6891249

5. butanoyl-CoA:acetyl-CoA C-butanoyltransferase, EC 2.3.1.16
   Acetyl-CoA + Butyryl-CoA <=> CoA + 3-Oxohexanoyl-CoA  (cytosol)

6. (3R)-3-Hydroxyacyl-CoA:NADP+ oxidoreductase, EC 1.1.1.36
   H+ + NADPH + 3-Oxohexanoyl-CoA <=> NADP + (R)-Hydroxyhexanoyl-CoA  (cytosol)
   Genes: NC_010628_1_2895651_2896391 or NC_010628_1_6892136_6891249

7. (3R)-3-Hydroxyacyl-CoA:NADP+ oxidoreductase, EC 1.1.1.36
   NADP + (R)-3-Hydroxyacyl-CoA <=> H+ + NADPH + 3-Oxoacyl-CoA  (cytosol)
   Genes: NC_010628_1_2895651_2896391 or NC_010628_1_6892136_6891249

8. (3R)-3-Hydroxyacyl-CoA:NADP+ oxidoreductase, EC 1.1.1.36
   H+ + NADPH + 3-Oxodecanoyl-CoA <=> NADP + (R)-Hydroxydecanoyl-CoA  (cytosol)
   Genes: NC_010628_1_2895651_2896391 or NC_010628_1_6892136_6891249

9. (R)-Hydroxyacyl-CoA:NADP oxidoreductase, EC 1.1.1.36
   H+ + NADPH + 3-Oxododecanoyl-CoA <=> NADP + (R)-3-Hydroxydodecanoyl-CoA  (cytosol)
   Genes: NC_010628_1_2895651_2896391 or NC_010628_1_6892136_6891249

10. (3R)-3-Hydroxyacyl-CoA:NADP+ oxidoreductase, EC 1.1.1.36
   H+ + NADPH + 3-Oxotetradecanoyl-CoA <=> NADP + (R)-3-hydroxytetradecanoyl-coa  (cytosol)
   Genes: NC_010628_1_2895651_2896391 or NC_010628_1_6892136_6891249

11. (3R)-3-Hydroxyacyl-CoA:NADP+ oxidoreductase, EC 1.1.1.36
   H+ + NADPH + 3-Oxooctanoyl-CoA <=> NADP + (R)-Hydroxyoctanoyl-CoA  (cytosol)
   Genes: NC_010628_1_2895651_2896391 or NC_010628_1_6892136_6891249